Aminosugar metabolism in Salmonella enterica subsp enterica serovar Enteritidis str 543463 42 20
Subsystem of AGORA2 Salmonella enterica subsp enterica serovar Enteritidis str 543463 42 20, a genome-scale metabolic model of Salmonella enterica subsp enterica serovar Enteritidis str 543463 42 20, version 2.01. It holds 16 reactions and 16 genes.

1. N-Acetylglucosamine Kinase, EC 2.7.1.59
   N-acetyl-D-glucosamine + ATP -> N-acetyl-D-glucosamine 6-phosphate(2-) + ADP + H+  (cytosol)

2. N-Acetylglucosamine-6-Phosphate Deacetylase, EC 3.5.1.25
   N-acetyl-D-glucosamine 6-phosphate(2-) + H2O -> Acetate + D-Glucosamine 6-phosphate  (cytosol)
   Genes: SEEE4220_RS38745

3. Glucosamine-6-Phosphate Deaminase, EC 3.5.99.6
   D-Glucosamine 6-phosphate + H2O -> D-Fructose 6-phosphate + Ammonium  (cytosol)
   Genes: SEEE4220_RS38750

4. Glutamine-Fructose-6-Phosphate Transaminase, EC 2.6.1.16
   D-Fructose 6-phosphate + L-glutamine -> D-Glucosamine 6-phosphate + L-glutamate  (cytosol)
   Genes: 984233.3.1369.peg or 984233.3.3930.peg

5. N-acetylmannosamine 6-phosphate epimerase, EC 5.1.3.9
   N-acetyl-D-mannosamine 6-phosphate(2-) <-> N-acetyl-D-glucosamine 6-phosphate(2-)  (cytosol)
   Genes: SEEE4220_RS35220 or SEEE4220_RS44755

6. N-Acetylneuraminate lyase, EC 4.1.3.3
   N-acetylneuraminate -> N-acetyl-D-mannosamine + Pyruvate  (cytosol)
   Genes: SEEE4220_RS44745

7. N-Acetyl-D-Mannosamine Kinase, EC 2.7.1.60
   N-acetyl-D-mannosamine + ATP -> N-acetyl-D-mannosamine 6-phosphate(2-) + ADP + H+  (cytosol)
   Genes: SEEE4220_RS44760

8. UDP-N-acetyl-D-glucosamine 2-epimerase (Hydrolysis), EC 3.2.1.183, 5.1.3.14, 5.1.3.7
   H2O + UDP-N-acetyl-alpha-D-glucosamine(2-) <-> N-acetyl-D-mannosamine + H+ + UDP  (cytosol)
   Genes: SEEE4220_RS27595

9. CDPglucose 4,6-hydro-lyase, EC 4.2.1.45
   CDPglucose -> CDP-4-dehydro-6-deoxy-D-glucose + H2O  (cytosol)
   Genes: SEEE4220_RS38090

10. Hexokinase (D-Glucosamine:ATP), EC 2.7.1.1, 2.7.1.8
   ATP + D-Glucosamine -> ADP + D-Glucosamine 6-phosphate + H+  (cytosol)

11. UDP-N-Acetylglucosamine Diphosphorylase, EC 2.7.7.23
   N-Acetyl-D-glucosamine 1-phosphate + H+ + UTP -> Diphosphate + UDP-N-acetyl-alpha-D-glucosamine(2-)  (cytosol)
   Genes: 984233.3.3931_5_4.peg

12. UDP-N-acetylglucosamine 2-epimerase, EC 5.1.3.14
   UDP-N-acetyl-alpha-D-glucosamine(2-) <-> UDP-N-acetyl-D-mannosamine  (cytosol)
   Genes: SEEE4220_RS27595

13. UDP-N-acetyl-D-mannosamine oxidoreductase, EC 1.1.1.336
   H2O + 2 NAD+ + UDP-N-acetyl-D-mannosamine -> 3 H+ + 2 NADH + UDP-N-acetyl-D-mannosaminouronate  (cytosol)
   Genes: SEEE4220_RS27590

14. UDP-N-Acetylglucosamine 4-Epimerase, EC 5.1.3.7
   UDP-N-acetyl-alpha-D-glucosamine(2-) <-> UDP-N-acetyl-D-galactosamine(2-)  (cytosol)
   Genes: SEEE4220_RS36485 or (SEEE4220_RS36485 or SEEE4220_RS38080)

15. UDP-N-acetylglucosamine acyltransferase, EC 2.3.1.129
   (R)-3-Hydroxytetradecanoyl-[acyl-carrier protein] + UDP-N-acetyl-alpha-D-glucosamine(2-) <-> acyl carrier protein + UDP-3-O-(3-hydroxytetradecanoyl)-N-acetylglucosamine  (cytosol)
   Genes: SEEE4220_RS46610

16. UDP-N-acetylglucosamine 1-carboxyvinyltransferase (EC 2.5.1.7)
   Phosphoenolpyruvate + UDP-N-acetyl-alpha-D-glucosamine(2-) <-> phosphate + UDP-N-acetyl-3-O-(1-carboxyvinyl)-D-glucosamine  (cytosol)
   Genes: SEEE4220_RS44905